AGORA2 Escherichia coli KTE223: Pyrimidine synthesis
Organism: Escherichia coli KTE223
23 reactions and 22 genes.

1. Carbamoyl-Phosphate Synthase (Glutamine-Hydrolysing) (CBPS), EC 6.3.5.5
   2 ATP + L-glutamine + Water + Bicarbonate -> 2 ADP + Carbamoyl phosphate + L-glutamate + 2 proton + hydrogenphosphate  (cytosol)
   Genes: 1181769.3.553_4.peg or 1181769.3.554_1.peg

2. aspartate carbamoyltransferase (ASPCT), EC 2.1.3.2
   L-aspartate + Carbamoyl phosphate -> N-Carbamoyl-L-aspartate + proton + hydrogenphosphate  (cytosol)
   Genes: 1181769.3.318_5.peg

3. Dihydroorotase (DHORTS), EC 3.5.2.3
   (S)-dihydroorotate + Water <-> N-Carbamoyl-L-aspartate + proton  (cytosol)
   Genes: 1181769.3.1688_6.peg

4. CTP Synthase (Glutamine) (CTPS2), EC 6.3.4.2
   ATP + L-glutamine + Water + UTP -> ADP + CTP + L-glutamate + 2 proton + hydrogenphosphate  (cytosol)
   Genes: 1181769.3.3479_19.peg

5. dihydoorotic acid dehydrogenase (quinone8) (DHORD2), EC 1.3.5.2
   (S)-dihydroorotate + Ubiquinone-8 -> Orotate + Ubiquinol-8  (cytosol)
   Genes: 1181769.3.1467_7.peg

6. Orotidine-5-phosphate pyrophosphate phosphoribosyltransferase (OROTPT), EC 2.4.2.10
   Orotate + 5-Phospho-alpha-D-ribose 1-diphosphate -> Orotidine 5-phosphate + Diphosphate  (cytosol)
   Genes: 1181769.3.4535_13.peg

7. Orotidine-5-Phosphate Decarboxylase (OMPDC), EC 4.1.1.23
   proton + Orotidine 5-phosphate -> Carbon dioxide + UMP  (cytosol)
   Genes: 1181769.3.1962_14.peg

8. dihydroorotic acid (menaquinone-8) (DHORD5), EC 1.3.5.2
   (S)-dihydroorotate + Menaquinone 8 -> Menaquinol 8 + Orotate  (cytosol)
   Genes: 1181769.3.1467_7.peg

9. Uridine Kinase (ATP:Uridine) (URIK1), EC 2.7.1.213, 2.7.1.48
   ATP + Uridine -> ADP + proton + UMP  (cytosol)
   Genes: A17K_RS10050 or WP_001295424.1 or (WP_000808349.1 or A17K_RS06755)

10. cytidine kinase (dCTP:Cytidine) (URIK10), EC 2.7.1.48
   Cytidine + dCTP -> CMP + dCDP + proton  (cytosol)
   Genes: A17K_RS10050 or (WP_000808349.1 or A17K_RS06755)

11. cytidine kinase (dUTP:Cytidine) (URIK11), EC 2.7.1.48
   Cytidine + dUTP -> CMP + dUDP + proton  (cytosol)
   Genes: A17K_RS10050 or (A17K_RS06755 or WP_000808349.1)

12. cytidine kinase (dATP:Cytidine) (URIK12), EC 2.7.1.48
   Cytidine + dATP -> CMP + dADP + proton  (cytosol)
   Genes: A17K_RS10050 or (WP_000808349.1 or A17K_RS06755)

13. cytidine kinase (dGTP:Cytidine) (URIK13), EC 2.7.1.48
   Cytidine + dGTP -> CMP + dGDP + proton  (cytosol)
   Genes: A17K_RS10050 or (A17K_RS06755 or WP_000808349.1)

14. cytidine kinase (dTTP:Cytidine) (URIK14), EC 2.7.1.48
   Cytidine + dTTP -> CMP + dTDP + proton  (cytosol)
   Genes: A17K_RS10050 or (A17K_RS06755 or WP_000808349.1)

15. uridine kinase (GTP:Uridine) (URIK2), EC 2.7.1.48
   GTP + Uridine -> GDP + proton + UMP  (cytosol)
   Genes: A17K_RS10050 or WP_001295424.1 or (WP_000808349.1 or A17K_RS06755)

16. uridine kinase (ITP:Uridine) (URIK3), EC 2.7.1.48
   ITP(3-) + Uridine -> proton + IDP(3-) + UMP  (cytosol)
   Genes: A17K_RS10050 or WP_001295424.1 or (WP_000808349.1 or A17K_RS06755)

17. uridine kinase (UTP:Uridine) (URIK4), EC 2.7.1.48
   Uridine + UTP -> proton + UDP + UMP  (cytosol)
   Genes: A17K_RS10050 or (WP_000808349.1 or A17K_RS06755)

18. uridine kinase (dCTP:Uridine) (URIK5), EC 2.7.1.48
   dCTP + Uridine -> dCDP + proton + UMP  (cytosol)
   Genes: A17K_RS10050 or (WP_000808349.1 or A17K_RS06755)

19. uridine kinase (dUTP:Uridine) (URIK6), EC 2.7.1.48
   dUTP + Uridine -> dUDP + proton + UMP  (cytosol)
   Genes: A17K_RS10050 or (WP_000808349.1 or A17K_RS06755)

20. uridine kinase (dATP:Uridine) (URIK7), EC 2.7.1.48
   dATP + Uridine -> dADP + proton + UMP  (cytosol)
   Genes: A17K_RS10050 or (WP_000808349.1 or A17K_RS06755)

21. uridine kinase (dGTP:Uridine) (URIK8), EC 2.7.1.48
   dGTP + Uridine -> dGDP + proton + UMP  (cytosol)
   Genes: A17K_RS10050 or (A17K_RS06755 or WP_000808349.1)

22. uridine kinase (dTTP:Uridine) (URIK9), EC 2.7.1.48
   dTTP + Uridine -> dTDP + proton + UMP  (cytosol)
   Genes: A17K_RS10050 or (A17K_RS06755 or WP_000808349.1)

23. yUMP synthetase (YUMPS), EC 4.2.1.70
   alpha-D-Ribose 5-phosphate + uracil <-> Water + Pseudouridine 5-phosphate  (cytosol)
   Genes: (A17K_RS04340 and A17K_RS08770) or (A17K_RS20430 and (WP_000846350.1 or A17K_RS15200) and A17K_RS09495 and A17K_RS14065 and A17K_RS14955 and (WP_000079112.1 or A17K_RS07580))